1314.999 (emmamglass/Bacterial_Pathogens_GENRE_Database): Galactose metabolism
Organism: Streptococcus pyogenes
17 reactions and 30 genes.
The model file names no subsystems; reactions are grouped by the subsystem or pathway that their identifiers have in BiGG, VMH, KEGG or MetaCyc, so a group may be only a fragment of its pathway.
Identifiers like spyo:STAB901_07470 are KEGG genes, often of other species, which seem to stand in for this genome's matching genes.

1. Stachyose Fructohydrolase (rxn33560_c), EC 3.2.1.26
   Stachyose + H2O <=> Manninotriose + D-Fructose  (cytosol)
   Genes: spyo:STAB901_07470 or kpj:N559_3834

2. Sucrose Alpha-Glucohydrolase (rxn33488_c), EC 3.2.1.10, 3.2.1.20, 3.2.1.26
   H2O + Sucrose <=> D-Fructose + ALPHA-D-GLUCOSE  (cytosol)
   Genes: spyo:STAB901_07470 or kpj:N559_3834 or tur:AT726_07565

3. Raffinose Fructohydrolase (rxn31954_c), EC 3.2.1.26
   Melitose + H2O <=> Melibiose + D-Fructose  (cytosol)
   Genes: spyo:STAB901_07470 or kpj:N559_3834

4. Lactose galactohydrolase (rxn35560_c), EC 3.2.1.108
   H2O + beta-Lactose <=> beta D-Galactose + ALPHA-D-GLUCOSE  (cytosol)
   Genes: soz:Spy49_1226c

5. Protein-N(pai)-phosphohistidine:sugar N(pai)-phosphotransferase (rxn15459_c), EC 2.7.1.69
   beta-Lactose + Protein N-pros-phosphohistidine <=> Lactose-6-phosphate + Protein histidine  (cytosol)
   Genes: eft:M395_00605 or soz:Spy49_1585c or sha:SH0846 or smu:SMU_1492 or stz:SPYALAB49_001623 or ssch:LH95_06740 or erm:EYR00_14535

6. Lactose 6-phosphate 6-phosphogalactohydrolase (rxn02332_c), EC 3.2.1.85
   H2O + Lactose-6-phosphate <=> beta-D-Glucose + 6-Phospho-D-galactose  (cytosol)
   Genes: spg:SpyM3_1653

7. D-Galactose 6-phosphate ketol-isomerase (rxn02318_c), EC 5.3.1.26
   6-Phospho-D-galactose <=> D-Tagatose 6-phosphate  (cytosol)
   Genes: spy:SPy_1708 or sph:MGAS10270_Spy1706 or spm:spyM18_1991 or spi:MGAS10750_Spy1510

8. ATP:D-tagatose-6-phosphate 1-phosphotransferase (rxn33087_c), EC 2.7.1.11, 2.7.1.144, 2.7.1.56
   D-Tagatose 6-phosphate + ATP <=> D-Tagatose 1,6-biphosphate + ADP + H+  (cytosol)
   Genes: spy:SPy_1921 or soz:Spy49_1323c or spy:SPy_1283

9. CTP:D-Tagatose 6-phosphate 1-phosphotransferase (rxn32803_c), EC 2.7.1.11
   CTP + D-Tagatose 6-phosphate <=> H+ + CDP + D-Tagatose 1,6-biphosphate  (cytosol)
   Genes: spy:SPy_1283

10. ITP:D-Tagatose 6-phosphate 1-phosphotransferase (rxn32571_c), EC 2.7.1.11
   ITP + D-Tagatose 6-phosphate <=> H+ + IDP + D-Tagatose 1,6-biphosphate  (cytosol)
   Genes: spy:SPy_1283

11. UTP:D-Tagatose 6-phosphate 1-phosphotransferase (rxn32492_c), EC 2.7.1.11
   UTP + D-Tagatose 6-phosphate <=> UDP + H+ + D-Tagatose 1,6-biphosphate  (cytosol)
   Genes: spy:SPy_1283

12. D-Tagatose 1,6-Bisphosphate D-Glyceraldehyde-3-Phosphate-Lyase (Glycerone-Phosphate-Forming) (rxn00787_c), EC 4.1.2.40
   D-Tagatose 1,6-biphosphate <=> Glycerone-phosphate + Glyceraldehyde3-phosphate  (cytosol)
   Genes: stg:MGAS15252_1485 or spy:SPy_1704

13. Protein-N(pai)-phosphohistidine:N-Acetyl-D-galactosamine N(pai)-phosphotransferase (rxn15728_c), EC 2.7.1.69
   N-Acetyl-beta-D-galactosamine + Protein N-pros-phosphohistidine <=> N-Acetyl-D-galactosamine 6-phosphate + Protein histidine  (cytosol)
   Genes: spa:M6_Spy0541 or spb:M28_Spy0500 or spm:spyM18_0698 or spyh:L897_02795

14. Protein-N(pai)-phosphohistidine:sugar N(pai)-phosphotransferase (rxn06934_c), EC 2.7.1.69
   Dulcose + Protein N-pros-phosphohistidine <=> Galactitol 1-phosphate + Protein histidine  (cytosol)
   Genes: mfun:GXM21_12430 or laca:LAC1533_1953 or eri:EEI45_00935

15. Protein-N(Pai)-Phosphohistidine:D-Galactosamine N(Pai)-Phosphotransferase (rxn11879_c), EC 2.7.1.69
   D-Chondrosamine + Protein N-pros-phosphohistidine <=> D-Galactosamine 6-phosphate + Protein histidine  (cytosol)
   Genes: spm:spyM18_0698

16. UDPglucose:alpha-D-galactose-1-phosphate uridylyltransferase (rxn00701_c), EC 2.7.7.12
   D-Galactose 1-phosphate + UDP-glucose <=> UDP-galactose + Glucose-1-phosphate  (cytosol)
   Genes: efc:EFAU004_01743

17. Galactan Galactohydrolase (rxn07043_c), EC 3.2.1.145, 3.2.1.23
   H2O => beta D-Galactose  (cytosol)
   Genes: soz:Spy49_1226c or arh:AHiyo8_44430